methylglyoxal degradation I in an organism or community that the file does not name
Subsystem of bin_084 (David-Lee86/min-com-choc), a genome-scale metabolic model of an organism or community that the file does not name. It holds 3 reactions and 5 genes.

- (R)-S-lactoylglutathione + H2O -> H+ + glutathione + (R)-lactate in the cytosol. S-(2-Hydroxyacyl)glutathione hydrolase, encoded by bin_084_contig1_429415_430122_-.
- an electron-transfer quinone + (R)-lactate -> an electron-transfer quinol + pyruvate in the cytosol. RXN-20917, encoded by (bin_084_contig1_35523_36059_+) or (bin_084_contig1_34363_35523_+).
- methylglyoxal + glutathione -> (R)-S-lactoylglutathione in the cytosol. (R)-S-Lactoylglutathione methylglyoxal-lyase (isomerizing), encoded by (bin_084_contig1_87836_88243_+) or (bin_084_contig1_738365_738766_+).

Genes: bin_084_contig1_429415_430122_-, bin_084_contig1_87836_88243_+, bin_084_contig1_738365_738766_+, bin_084_contig1_35523_36059_+, bin_084_contig1_34363_35523_+